R. opacus model A (LBLQMM/RhodococcusGSM): Citric Acid Cycle
Organism: an organism or community that the file does not name
18 reactions and 34 genes.
The model file names no subsystems; reactions are grouped by the subsystem or pathway that their identifiers have in BiGG, VMH, KEGG or MetaCyc, so a group may be only a fragment of its pathway.

- CoA + S Succinyldihydrolipoamide => Succinyl-CoA + Dihydrolipoamide in the cytosol. Oxoglutarate dehydrogenase (dihydrolipoamide S-succinyltransferase) (EC 2.3.1.61), encoded by WP_037181377.1.
- ATP + CoA + Succinate <=> ADP + Phosphate + Succinyl-CoA in the cytosol. Succinyl-CoA synthetase (ADP-forming) (EC 6.2.1.5), encoded by WP_005238793.1 or WP_005240808.1 or (WP_005238541.1 and WP_005238543.1).
- FADH2 + Fumarate => FAD + Succinate in the cytosol. FRD (EC 1.3.5.1), encoded by WP_005240907.1.
- 2-Demethylmenaquinol 8 + Fumarate => 2-Demethylmenaquinone 8 + Succinate in the cytosol. Fumarate reductase (EC 1.3.99.1), encoded by (WP_005239878.1 and WP_005239887.1 and WP_005239889.1 and WP_005247561.1) or (WP_005239878.1 and WP_005239887.1 and WP_005239889.1 and WP_005247564.1) or (WP_005239878.1 and WP_005239887.1 and WP_005239889.1 and WP_005256985.1).
- Fumarate + H2O <=> L-Malate in the cytosol. Fumarase (EC 4.2.1.2), encoded by WP_005238997.1 or WP_005239073.1.
- L-Malate + NAD+ <=> H+ + NADH + Oxaloacetate in the cytosol. Malate dehydrogenase (EC 1.1.1.299, 1.1.1.37), encoded by WP_005239876.1 or WP_005250477.1.
- Acetyl-CoA + H2O + Oxaloacetate => Citrate + CoA + H+ in the cytosol. Citrate synthase (EC 2.3.3.1, 2.3.3.16, 2.3.3.3), encoded by WP_005244092.1 or WP_005244097.1 or WP_005252757.1.
- Citrate <=> Isocitrate in the cytosol. Aconitase (EC 4.2.1.3), encoded by WP_005241829.1 or WP_005245879.1.
- Cis-Aconitate + H2O <=> Isocitrate in the cytosol. Aconitase (half-reaction B, Isocitrate hydro-lyase) (EC 4.2.1.3), encoded by WP_005245879.1 or WP_005251340.1.
- Isocitrate + NADP+ <=> 2-Oxoglutarate + CO2 + NADPH in the cytosol. Isocitrate dehydrogenase (NADP) (EC 1.1.1.42), encoded by WP_005239870.1 or WP_005242822.1.
- 2-Oxoglutarate + CoA + NAD+ => CO2 + NADH + Succinyl-CoA in the cytosol. 2-Oxogluterate dehydrogenase (EC 1.2.1.52, 1.2.4.2, 1.8.1.4), encoded by WP_005244823.1 or WP_005249853.1 or WP_063624762.1.
- 2-Oxoglutarate + H+ => CO2 + Succinic semialdehyde in the cytosol. 2 oxoglutarate decarboxylase (EC 4.1.1.71), encoded by WP_037179071.1.
- Citrate <=> Cis-Aconitate + H2O in the cytosol. Aconitase (half-reaction A, Citrate hydro-lyase) (EC 4.2.1.3), encoded by WP_005245879.1 or WP_005251340.1.
- Citrate => Acetate + Oxaloacetate in the cytosol. Citrate lyase (EC 4.1.3.6), encoded by WP_005239273.1 or WP_005250676.1 or WP_025432225.1 or WP_025432481.1.
- L-Malate + Ubiquinone-8 => Oxaloacetate + Ubiquinol-8 in the cytosol. Malate dehydrogenase (ubiquinone 8 as acceptor), encoded by WP_005240602.1.
- L-Malate + Menaquinone 8 => Menaquinol 8 + Oxaloacetate in the cytosol. Malate dehydrogenase (menaquinone 8 as acceptor), encoded by WP_005240602.1.
- Fumarate + Menaquinol 8 => Menaquinone 8 + Succinate in the cytosol. Fumarate reductase, encoded by WP_005240907.1 or (WP_005239878.1 and WP_005239887.1 and WP_005239889.1 and WP_005247561.1) or (WP_005239878.1 and WP_005239887.1 and WP_005239889.1 and WP_005247564.1) or (WP_005239878.1 and WP_005239887.1 and WP_005239889.1 and WP_005256985.1).
- FADH2 + Fumarate => FAD + Succinate in the cytosol. Succinate dehydrogenase (EC 1.3.5.1), encoded by WP_005239484.1 or WP_005240907.1 or (WP_005239878.1 and WP_005239887.1 and WP_005239889.1 and WP_005247561.1) or (WP_005239878.1 and WP_005239887.1 and WP_005239889.1 and WP_005247564.1) or (WP_005239878.1 and WP_005239887.1 and WP_005239889.1 and WP_005256985.1).

Genes: WP_005241829.1, WP_005245879.1, WP_005251340.1, WP_037181377.1, WP_005244823.1, WP_005249853.1, WP_063624762.1, WP_005239273.1, WP_005250676.1, WP_025432225.1, WP_025432481.1, WP_005244092.1, WP_005244097.1, WP_005252757.1, WP_005240907.1, WP_005239878.1, WP_005239887.1, WP_005239889.1, WP_005247561.1, WP_005247564.1, WP_005256985.1, WP_005238997.1, WP_005239073.1, WP_005239870.1, WP_005242822.1, WP_005239876.1, WP_005250477.1, WP_005240602.1, WP_037179071.1, WP_005239484.1, WP_005238793.1, WP_005240808.1, WP_005238541.1, WP_005238543.1